One subsystem of L_lactis_NZ9000 (DriesClose/Validation-PaRMMoSaHN), a genome-scale metabolic model of an organism or community that the file does not name: 9 reactions and 4 genes.

1. Octanoyl-[acyl-carrier protein]:malonyl-[acyl-carrier-protein] C-acyltransferase (decarboxylating), EC 2.3.1.180
   H+ + Octanoyl-ACP + Malonyl-acyl-carrierprotein- → CO2 + 3-oxodecanoyl-acp + ACP  (cytosol)
   Genes: KDHFCO_09245 or KDHFCO_09265 or KDHFCO_09475
   KEGG R04960; MetaNetX MNXR109251

2. acetyl-CoA:[acyl-carrier-protein] S-acetyltransferase, EC 2.3.1.180
   Acetyl-CoA + ACP ⇌ CoA + Acetyl-ACP  (cytosol)
   Genes: KDHFCO_09265 or KDHFCO_09475
   KEGG R01624; MetaNetX MNXR95376

3. Acyl-[acyl-carrier-protein]:malonyl-[acyl-carrier-protein] C-acyltransferase (decarboxylating), EC 2.3.1.180
   H+ + Malonyl-acyl-carrierprotein- + Acetyl-ACP → CO2 + Acetoacetyl-ACP + ACP  (cytosol)
   Genes: KDHFCO_09245 or KDHFCO_09265 or KDHFCO_09475
   KEGG R04355; MetaNetX MNXR100912

4. Malonyl-CoA:[acyl-carrier-protein] S-malonyltransferase, EC 2.3.1.39
   Malonyl-CoA + ACP → CoA + Malonyl-acyl-carrierprotein-  (cytosol)
   Genes: KDHFCO_09255 or KDHFCO_09475
   KEGG R01626; MetaNetX MNXR101421

5. Tetradecanoyl-[acyl-carrier protein]:malonyl-[acyl-carrier-protein] C-acyltransferase (decarboxylating), EC 2.3.1.180
   H+ + Myristoyl-ACP + Malonyl-acyl-carrierprotein- → CO2 + 3-oxohexadecanoyl-acp + ACP  (cytosol)
   Genes: KDHFCO_09245 or KDHFCO_09265 or KDHFCO_09475
   KEGG R04968; MetaNetX MNXR109257

6. dodecanoyl-[acyl-carrier-protein]:malonyl-[acyl-carrier-protein] C-acyltransferase (decarboxylating), EC 2.3.1.180
   H+ + Dodecanoyl-ACP + Malonyl-acyl-carrierprotein- → CO2 + 3-oxotetradecanoyl-acp + ACP  (cytosol)
   Genes: KDHFCO_09245 or KDHFCO_09265 or KDHFCO_09475
   KEGG R04726; MetaNetX MNXR109082

7. butyryl-[acyl-carrier protein]:malonyl-[acyl-carrier-protein] C-acyltransferase (decarboxylating), EC 2.3.1.180
   H+ + Butyryl-ACP + Malonyl-acyl-carrierprotein- → CO2 + 3-Oxohexanoyl-[acp] + ACP  (cytosol)
   Genes: KDHFCO_09245 or KDHFCO_09265 or KDHFCO_09475
   KEGG R04952; MetaNetX MNXR109245

8. Decanoyl-[acyl-carrier protein]:malonyl-[acyl-carrier-protein] C-acyltransferase (decarboxylating), EC 2.3.1.180
   H+ + Decanoyl-ACP + Malonyl-acyl-carrierprotein- → CO2 + 3-oxododecanoyl-acp + ACP  (cytosol)
   Genes: KDHFCO_09245 or KDHFCO_09265 or KDHFCO_09475
   KEGG R04963; MetaNetX MNXR109254

9. hexanoyl-[acyl-carrier protein]:malonyl-[acyl-carrier-protein] C-acyltransferase (decarboxylating), EC 2.3.1.180
   H+ + Hexanoyl-ACP + Malonyl-acyl-carrierprotein- → CO2 + 3-oxooctanoyl-acp + ACP  (cytosol)
   Genes: KDHFCO_09245 or KDHFCO_09265 or KDHFCO_09475
   KEGG R04957; MetaNetX MNXR109248

Genes: KDHFCO_09245, KDHFCO_09265, KDHFCO_09475, KDHFCO_09255

Subsystem: PWY66-429